One subsystem of CD196_heme (qBioTurin/EpiCell_CDifficile), a genome-scale metabolic model of Clostridioides difficile CD196: 16 reactions and 17 genes.
The model file names no subsystems; reactions are grouped by the subsystem or pathway that their identifiers have in BiGG, VMH, KEGG or MetaCyc, so a group may be only a fragment of its pathway.

- H2O + Phosphoenolpyruvate + D-Erythrose 4-phosphate -> phosphate + 2-Dehydro-3-deoxy-D-arabino-heptonate 7-phosphate in the cytosol. 3-deoxy-D-arabino-heptulosonate 7-phosphate synthetase (EC 2.5.1.54), encoded by 645462.11.peg.1385 or 645462.11.peg.1861.
- 2-Dehydro-3-deoxy-D-arabino-heptonate 7-phosphate -> phosphate + 3-Dehydroquinate in the cytosol. 3-dehydroquinate synthase (EC 4.2.3.4), encoded by 645462.11.peg.1862.
- 3-Dehydroquinate -> H2O + 3-Dehydroshikimate in the cytosol. 3-dehydroquinate dehydratase, irreversible (EC 4.2.1.10), encoded by 645462.11.peg.2211.
- H+ + NADPH + 3-Dehydroshikimate <-> NADP+ + Shikimate in the cytosol. shikimate dehydrogenase (EC 1.1.1.25, 1.1.1.282), encoded by 645462.11.peg.2705 or 645462.11.peg.1866.
- ATP + Shikimate -> H+ + ADP + Shikimate 5-phosphate in the cytosol. shikimate kinase (EC 2.7.1.71), encoded by 645462.11.peg.1867.
- Phosphoenolpyruvate + Shikimate 5-phosphate <-> phosphate + 5-O-(1-Carboxyvinyl)-3-phosphoshikimate in the cytosol. 3-phosphoshikimate 1-carboxyvinyltransferase (EC 2.5.1.19), encoded by 645462.11.peg.1863.
- 5-O-(1-Carboxyvinyl)-3-phosphoshikimate -> phosphate + chorismate in the cytosol. chorismate synthase (EC 4.2.3.5), encoded by 645462.11.peg.1864.
- chorismate + L-glutamine -> H+ + L-glutamate(1-) + pyruvate + anthranilate in the cytosol. anthranilate synthase (EC 4.1.3.27), encoded by 645462.11.peg.1099.
- 2-Oxoglutarate + L-phenylalanine <-> L-glutamate(1-) + keto-phenylpyruvate in the cytosol. phenylalanine transaminase (EC 2.6.1.1, 2.6.1.5, 2.6.1.57), encoded by 645462.11.peg.2834 or 645462.11.peg.2365 or ((645462.11.peg.1486 or 645462.11.peg.2499) and 645462.11.peg.2193).
- 2-Oxoglutarate + L-tyrosine <-> L-glutamate(1-) + 3-(4-hydroxyphenyl)pyruvate in the cytosol. tyrosine transaminase (EC 2.6.1.1, 2.6.1.5, 2.6.1.57), encoded by 645462.11.peg.2834 or 645462.11.peg.2365 or ((645462.11.peg.1486 or 645462.11.peg.2499) and 645462.11.peg.2193).
- H+ + CoA + Oxidized ferredoxin + 3-(4-hydroxyphenyl)pyruvate <-> CO2 + Reduced ferredoxin + 4-Hydroxyphenylacetyl-CoA in the cytosol. indolepyruvate ferredoxin oxidoreductase (hydroxyphenylpyvurate), no gene assigned.
- H+ + CoA + Oxidized ferredoxin + keto-phenylpyruvate <-> CO2 + Reduced ferredoxin + phenylacetyl-CoA(4-) in the cytosol. indolepyruvate ferredoxin oxidoreductase (phenylpyvurate), no gene assigned.
- chorismate -> Prephenate in the cytosol. chorismate mutase (EC 5.4.99.5), encoded by 645462.11.peg.1865.
- NAD+ + Prephenate -> NADH + CO2 + 3-(4-hydroxyphenyl)pyruvate in the cytosol. prephenate dehydrogenase (EC 1.3.1.12), encoded by 645462.11.peg.1868.
- NADP+ + Prephenate -> NADPH + CO2 + 3-(4-hydroxyphenyl)pyruvate in the cytosol. PrephenateNADP+ oxidoreductase(decarboxylating) (EC 1.3.1.13), encoded by 645462.11.peg.1868.
- H+ + Prephenate -> H2O + CO2 + keto-phenylpyruvate in the cytosol. prephenate dehydratase (EC 4.2.1.51, 4.2.1.91), encoded by 645462.11.peg.1865.

Genes: 645462.11.peg.1099, 645462.11.peg.1865, 645462.11.peg.1864, 645462.11.peg.1385, 645462.11.peg.1861, 645462.11.peg.1862, 645462.11.peg.2211, 645462.11.peg.2834, 645462.11.peg.2365, 645462.11.peg.1486, 645462.11.peg.2499, 645462.11.peg.2193, 645462.11.peg.1868, 645462.11.peg.1863, 645462.11.peg.2705, 645462.11.peg.1866, 645462.11.peg.1867

Subsystem: Tyrosine, Tryptophan, and Phenylalanine Metabolism